Purine and Pyrimidine Biosynthesis in Mycobacterium tuberculosis H37Rv
Subsystem of iEK1008 (mtefagh/sparseQFCA.jl), a genome-scale metabolic model of Mycobacterium tuberculosis H37Rv. It holds 5 reactions and 41 genes.
The model file names no subsystems; reactions are grouped by the subsystem or pathway that their identifiers have in BiGG, VMH, KEGG or MetaCyc, so a group may be only a fragment of its pathway.

1. Phosphoribosylglycinamide formyltransferase, EC 2.1.2.2
   10-Formyltetrahydrofolate + 3 ATP C10H12N5O13P3 + 2 L-Glutamine + Glycine + 2 H2O + 5-Phospho-alpha-D-ribose 1-diphosphate => 3 ADP C10H12N5O10P2 + 5-amino-1-(5-phospho-D-ribosyl)imidazole + 2 L-Glutamate + 5 H+ + 3 Phosphate + Diphosphate + 5,6,7,8-Tetrahydrofolate  (compartment)
   Genes: purN and purF and purD and purM and purQ and purL

2. Adenylosuccinate lyase, EC 4.3.2.2
   2.01913e-19 1,4-alpha-D-glucan + 5-amino-1-(5-phospho-D-ribosyl)imidazole + L-Aspartate + 4.769 ATP C10H12N5O13P3 + 0.287516 CO2 + 521.482 (E,E,E,E,E,E,E,Z,Z) Decaprenyl diphosphate + 9.04712e-20 DUMP C9H11N2O8P + 3 Iron (Fe3+) + 917.13 Farnesyl diphosphate + 1.30332e-18 D-Glucose 6-phosphate + 20.0961 L-Glutamate + 2.4375 GTP C10H12N5O14P3 + 3.99667 H+ + 880.013 Hydroxymethylbilane + 537.019 Indole + 7858.53 Isopentenyl diphosphate + 0.0015 Mycobactin S + 0.0015 Mycobactin T + 1.52869 Nicotinamide adenine dinucleotide phosphate - reduced + 3.88678 Phosphate + 42.7116 5-Phospho-alpha-D-ribose 1-diphosphate + 110.352 Pyruvate + 139.533 Alpha-D-Ribose 5-phosphate + 3.05471e-16 D-Ribulose 5-phosphate + 537.019 L-Serine + 1.52869 Oxidized thioredoxin + 7.88678 Trehalose + 6.2495 L-Tyrosine + 30.7647 UDPglucose + 144.039 Uracil + 0.712484 Urea CH4N2O + 1.91944e-16 Urea CH4N2O + 2.4375 Uridine + 90.2555 L-Valine + 38.2059 Xanthine + 0.768996 D-Xylulose <=> 90.2555 3-Methyl-2-oxobutanoate + 4.769 ADP C10H12N5O10P2 + 5-Amino-1-(5-Phospho-D-ribosyl)imidazole-4-carboxamide + 20.0961 2-Oxoglutarate + 110.352 L-Alanine + 9.04712e-20 DUDP C9H11N2O11P2 + 3 Iron (Fe3+) + Fumarate + 7.88678 D-Glucose 1-phosphate + 2.4375 GDP C10H12N5O11P2 + 7.88678 D-Glucose + 1552.85 H2O + 6.2495 H+ + 1.52869 Nicotinamide adenine dinucleotide phosphate + 1.42497 Ammonium + 7901.24 Diphosphate + 139.533 Pseudouridine 5 phosphate C9H11N2O9P + 1.52869 Reduced thioredoxin + 1.30332e-18 Alpha,alpha'-Trehalose 6-phosphate + 537.019 L-Tryptophan + 6.2495 L-Tyrosine + 1438.61 Undecaprenyl diphosphate + 9.68642e-17 UDP C9H11N2O12P2 + 30.7647 UDPgalactose + 6.9432 UMP C9H11N2O9P + 880.013 Uroporphyrinogen III + 6.67822e-47 L-Valine + 38.2059 Xanthosine 5'-phosphate + 0.768996 D-Xylulose 5-phosphate  (compartment)
   Genes: purB and purE and purK and purC and rpiB and trxB2 and otsA and Rv3401 and treZ and treY and treX and trpB and trpA and Rv2361c and galE1 and cmk and pyrH and hemD and upp and ureA and ureB and ureC and ureF and ureG and ureD and ilvE and irtA and irtB and viuB and aspB and hpt and xylB and Rv3300c

3. Dihydoorotic acid dehydrogenase (quinone8)
   8876.17 1,4-alpha-D-glucan + 1601.66 ATP C10H12N5O13P3 + 0.185961 (E,E,E,E,E,E,E,Z,Z) Decaprenyl diphosphate + (S)-Dihydroorotate + 1596.13 DUMP C9H11N2O8P + 5.53156 Iron (Fe3+) + 485.217 Farnesyl diphosphate + 5.0252e-19 D-Glucose 6-phosphate + 0.0288113 L-Glutamate + 1.09577 GTP C10H12N5O14P3 + 4420.21 H2O + 20.4134 H+ + 1.05294e-14 Indole + 3881.92 Isopentenyl diphosphate + 0.00276578 Mycobactin S + 0.00276578 Mycobactin T + 9.09495e-13 Nicotinamide adenine dinucleotide phosphate - reduced + 0.5 5-Phospho-alpha-D-ribose 1-diphosphate + 2.25941 Pyruvate + Ubiquinone-8 + 24.4826 Alpha-D-Ribose 5-phosphate + 1.05294e-14 L-Serine + 9.09495e-13 Oxidized thioredoxin + 20.6349 L-Tyrosine + 9.2915 UDPglucose + 24.9826 Uracil + 1.28501 Urea CH4N2O + 1.09577 Uridine + 2.2306 L-Valine + 1.11022e-16 Xanthine => 2.2306 3-Methyl-2-oxobutanoate + 1601.66 ADP C10H12N5O10P2 + 0.0288113 2-Oxoglutarate + 2.25941 L-Alanine + 1.07965 CO2 + 1596.13 DUDP C9H11N2O11P2 + 5.53156 Iron (Fe3+) + 2.22045e-16 D-Glucose 1-phosphate + 1.09577 GDP C10H12N5O11P2 + 2.22045e-16 D-Glucose + 19.3499 H+ + 9.09495e-13 Nicotinamide adenine dinucleotide phosphate + 2.15929 Ammonium + Orotate C5H3N2O4 + 5.53156 Phosphate + 3882.42 Diphosphate + 24.4826 Pseudouridine 5 phosphate C9H11N2O9P + Ubiquinol-8 + 9.09495e-13 Reduced thioredoxin + 5.0252e-19 Alpha,alpha'-Trehalose 6-phosphate + 4438.08 Trehalose + 1.05294e-14 L-Tryptophan + 20.6349 L-Tyrosine + 485.403 Undecaprenyl diphosphate + 5.0252e-19 UDP C9H11N2O12P2 + 9.2915 UDPgalactose + 1.59577 UMP C9H11N2O9P + 0.205362 Urea CH4N2O + 1.11022e-16 Xanthosine 5'-phosphate  (compartment)
   Genes: pyrD and trxB2 and otsA and Rv3401 and treZ and treY and treX and trpB and trpA and Rv2361c and galE1 and upp and ureA and ureB and ureC and ureF and ureG and ureD and ilvE and irtA and irtB and viuB and aspB and hpt and Rv3300c

4. CTP synthase (glutamine), EC 6.3.4.2
   2.43251e-18 1,4-alpha-D-glucan + 14.7373 ATP C10H12N5O13P3 + 4536.25 (E,E,E,E,E,E,E,Z,Z) Decaprenyl diphosphate + 8.73115e-11 DUMP C9H11N2O8P + 8.8625 Iron (Fe3+) + 11.1249 Farnesyl diphosphate + 4.04261e-17 D-Glucose 6-phosphate + L-Glutamine + 1.09577 GTP C10H12N5O14P3 + 90.8843 H+ + 26.6649 Indole + 4625.25 Isopentenyl diphosphate + 0.00443125 Mycobactin S + 0.00443125 Mycobactin T + 3.49829e-14 Nicotinamide adenine dinucleotide phosphate - reduced + 18.7484 Phosphate + 20.4829 5-Phospho-alpha-D-ribose 1-diphosphate + 0.0976644 Pyruvate + 20.0472 Alpha-D-Ribose 5-phosphate + 1.43378e-15 D-Ribulose 5-phosphate + 26.6649 L-Serine + 3.49829e-14 Oxidized thioredoxin + 28.6109 Trehalose + 76.6273 L-Tyrosine + 1001.87 UDPglucose + 20.0472 Uracil + 5.06266 Urea CH4N2O + 12.1023 Urea CH4N2O + 1.09577 Uridine + UTP C9H11N2O15P3 + 0.00756009 L-Valine + 20.4829 Xanthine + 4.87484 D-Xylulose => 0.00756009 3-Methyl-2-oxobutanoate + 14.7373 ADP C10H12N5O10P2 + 0.0901043 2-Oxoglutarate + 0.0976644 L-Alanine + 17.1649 CO2 + CTP C9H12N3O14P3 + 8.73115e-11 DUDP C9H11N2O11P2 + 8.8625 Iron (Fe3+) + 28.6109 D-Glucose 1-phosphate + 1.09577 GDP C10H12N5O11P2 + 28.6109 D-Glucose + 0.909896 L-Glutamate + 19.6847 H2O + 64.525 H+ + 3.49829e-14 Nicotinamide adenine dinucleotide phosphate + 34.3298 Ammonium + 4645.73 Diphosphate + 20.0472 Pseudouridine 5 phosphate C9H11N2O9P + 3.49829e-14 Reduced thioredoxin + 4.04261e-17 Alpha,alpha'-Trehalose 6-phosphate + 26.6649 L-Tryptophan + 76.6273 L-Tyrosine + 4547.37 Undecaprenyl diphosphate + 4.04261e-17 UDP C9H11N2O12P2 + 1001.87 UDPgalactose + 1.09577 UMP C9H11N2O9P + 20.4829 Xanthosine 5'-phosphate + 4.87484 D-Xylulose 5-phosphate  (compartment)
   Genes: pyrG and rpiB and trxB2 and otsA and Rv3401 and treZ and treY and treX and trpB and trpA and Rv2361c and galE1 and upp and ureA and ureB and ureC and ureF and ureG and ureD and ilvE and irtA and irtB and viuB and aspB and hpt and xylB and Rv3300c

5. Dihydoorotic acid dehydrogenase  irreversible, EC 1.3.99.11
   21.7669 1,4-alpha-D-glucan + 5.53156 ATP C10H12N5O13P3 + 0.185961 (E,E,E,E,E,E,E,Z,Z) Decaprenyl diphosphate + (S)-Dihydroorotate + 7.27596e-12 DUMP C9H11N2O8P + 5.53156 Iron (Fe3+) + 485.217 Farnesyl diphosphate + 4.17687e-36 D-Glucose 6-phosphate + 0.663688 L-Glutamate + 1.65967 GTP C10H12N5O14P3 + 21.7727 H+ + 42.3065 Indole + 3881.92 Isopentenyl diphosphate + 0.00276578 Mycobactin S + 0.00276578 Mycobactin T + 0.75598 Nicotinamide adenine dinucleotide phosphate - reduced + O2 + 0.64881 5-Phospho-alpha-D-ribose 1-diphosphate + 1.1156 Pyruvate + 39.4327 Alpha-D-Ribose 5-phosphate + 42.3065 L-Serine + 0.75598 Oxidized thioredoxin + 21.3909 L-Tyrosine + 7.10543e-15 UDPglucose + 39.9327 Uracil + 2.75859 Urea CH4N2O + 1.65967 Uridine + 0.451907 L-Valine + 0.14881 Xanthine => 0.451907 3-Methyl-2-oxobutanoate + 5.53156 ADP C10H12N5O10P2 + 0.663688 2-Oxoglutarate + 1.1156 L-Alanine + 2.02205 CO2 + 7.27596e-12 DUDP C9H11N2O11P2 + 5.53156 Iron (Fe3+) + 7.10543e-15 D-Glucose 1-phosphate + 1.65967 GDP C10H12N5O11P2 + 7.10543e-15 D-Glucose + Hydrogen peroxide + 63.3022 H2O + 18.6323 H+ + 0.75598 Nicotinamide adenine dinucleotide phosphate + 4.0441 Ammonium + Orotate C5H3N2O4 + 5.53156 Phosphate + 3882.57 Diphosphate + 39.4327 Pseudouridine 5 phosphate C9H11N2O9P + 0.75598 Reduced thioredoxin + 4.17687e-36 Alpha,alpha'-Trehalose 6-phosphate + 10.8834 Trehalose + 42.3065 L-Tryptophan + 21.3909 L-Tyrosine + 485.403 Undecaprenyl diphosphate + 4.17687e-36 UDP C9H11N2O12P2 + 7.10543e-15 UDPgalactose + 2.15967 UMP C9H11N2O9P + 0.736537 Urea CH4N2O + 0.14881 Xanthosine 5'-phosphate  (compartment)
   Genes: pyrD and trxB2 and otsA and Rv3401 and treZ and treY and treX and trpB and trpA and Rv2361c and galE1 and upp and ureA and ureB and ureC and ureF and ureG and ureD and ilvE and irtA and irtB and viuB and aspB and hpt and Rv3300c

Genes: pyrD, trxB2, otsA, Rv3401, treZ, treY, treX, trpB, trpA, Rv2361c, galE1, upp, ureA, ureB, ureC, ureF, ureG, ureD, ilvE, irtA, irtB, viuB, aspB, hpt, Rv3300c, purB, purE, purK, purC, rpiB, cmk, pyrH, hemD, xylB, pyrG, purN, purF, purD, purM, purQ, purL